Diacylglycerol O-acyltransferase 1 (gene DGAT1, UniProt O75907, HMDBP00243, locus 8q24.3); also called ACAT-related gene product 1, Diglyceride acyltransferase, Acyl-CoA retinol O-fatty-acyltransferase, ARAT, Retinol O-fatty-acyltransferase (part 37 of 114)

Organism: Homo sapiens

Pathways
De Novo Triacylglycerol Biosynthesis TG(20:0/i-12:0/i-13:0) (SMP34088); De Novo Triacylglycerol Biosynthesis TG(20:0/i-12:0/i-14:0) (SMP34089); De Novo Triacylglycerol Biosynthesis TG(20:0/i-12:0/i-15:0) (SMP34090); De Novo Triacylglycerol Biosynthesis TG(20:0/i-12:0/i-16:0) (SMP34091); De Novo Triacylglycerol Biosynthesis TG(20:0/i-12:0/i-17:0) (SMP34092); De Novo Triacylglycerol Biosynthesis TG(20:0/i-12:0/i-18:0) (SMP34093); De Novo Triacylglycerol Biosynthesis TG(20:0/i-12:0/i-19:0) (SMP34094); De Novo Triacylglycerol Biosynthesis TG(20:0/i-12:0/i-20:0) (SMP34095); De Novo Triacylglycerol Biosynthesis TG(20:0/i-12:0/i-21:0) (SMP34096); De Novo Triacylglycerol Biosynthesis TG(20:0/i-12:0/i-22:0) (SMP34097); De Novo Triacylglycerol Biosynthesis TG(20:0/i-12:0/i-24:0) (SMP34098); De Novo Triacylglycerol Biosynthesis TG(20:0/i-13:0/10:0) (SMP34099); De Novo Triacylglycerol Biosynthesis TG(20:0/i-13:0/12:0) (SMP34100); De Novo Triacylglycerol Biosynthesis TG(20:0/i-13:0/13:0) (SMP34101); De Novo Triacylglycerol Biosynthesis TG(20:0/i-13:0/14:0) (SMP34102); De Novo Triacylglycerol Biosynthesis TG(20:0/i-13:0/15:0) (SMP34103); De Novo Triacylglycerol Biosynthesis TG(20:0/i-13:0/16:0) (SMP34104); De Novo Triacylglycerol Biosynthesis TG(20:0/i-13:0/17:0) (SMP34105); De Novo Triacylglycerol Biosynthesis TG(20:0/i-13:0/18:0) (SMP34106); De Novo Triacylglycerol Biosynthesis TG(20:0/i-13:0/19:0) (SMP34107); De Novo Triacylglycerol Biosynthesis TG(20:0/i-13:0/21:0) (SMP34108); De Novo Triacylglycerol Biosynthesis TG(20:0/i-13:0/22:0) (SMP34109); De Novo Triacylglycerol Biosynthesis TG(20:0/i-13:0/8:0) (SMP34110); De Novo Triacylglycerol Biosynthesis TG(20:0/i-13:0/a-13:0) (SMP34111); De Novo Triacylglycerol Biosynthesis TG(20:0/i-13:0/a-15:0) (SMP34112); De Novo Triacylglycerol Biosynthesis TG(20:0/i-13:0/a-17:0) (SMP34113); De Novo Triacylglycerol Biosynthesis TG(20:0/i-13:0/a-21:0) (SMP34114); De Novo Triacylglycerol Biosynthesis TG(20:0/i-13:0/a-25:0) (SMP34115); De Novo Triacylglycerol Biosynthesis TG(20:0/i-13:0/i-12:0) (SMP34116); De Novo Triacylglycerol Biosynthesis TG(20:0/i-13:0/i-13:0) (SMP34117); De Novo Triacylglycerol Biosynthesis TG(20:0/i-13:0/i-14:0) (SMP34118); De Novo Triacylglycerol Biosynthesis TG(20:0/i-13:0/i-15:0) (SMP34119); De Novo Triacylglycerol Biosynthesis TG(20:0/i-13:0/i-16:0) (SMP34120); De Novo Triacylglycerol Biosynthesis TG(20:0/i-13:0/i-17:0) (SMP34121); De Novo Triacylglycerol Biosynthesis TG(20:0/i-13:0/i-18:0) (SMP34122); De Novo Triacylglycerol Biosynthesis TG(20:0/i-13:0/i-19:0) (SMP34123); De Novo Triacylglycerol Biosynthesis TG(20:0/i-13:0/i-20:0) (SMP34124); De Novo Triacylglycerol Biosynthesis TG(20:0/i-13:0/i-21:0) (SMP34125); De Novo Triacylglycerol Biosynthesis TG(20:0/i-13:0/i-22:0) (SMP34126); De Novo Triacylglycerol Biosynthesis TG(20:0/i-13:0/i-24:0) (SMP34127); De Novo Triacylglycerol Biosynthesis TG(20:0/i-14:0/10:0) (SMP34128); De Novo Triacylglycerol Biosynthesis TG(20:0/i-14:0/12:0) (SMP34129); De Novo Triacylglycerol Biosynthesis TG(20:0/i-14:0/13:0) (SMP34130); De Novo Triacylglycerol Biosynthesis TG(20:0/i-14:0/14:0) (SMP34131); De Novo Triacylglycerol Biosynthesis TG(20:0/i-14:0/15:0) (SMP34132); De Novo Triacylglycerol Biosynthesis TG(20:0/i-14:0/16:0) (SMP34133); De Novo Triacylglycerol Biosynthesis TG(20:0/i-14:0/17:0) (SMP34134); De Novo Triacylglycerol Biosynthesis TG(20:0/i-14:0/18:0) (SMP34135); De Novo Triacylglycerol Biosynthesis TG(20:0/i-14:0/19:0) (SMP34136); De Novo Triacylglycerol Biosynthesis TG(20:0/i-14:0/21:0) (SMP34137); De Novo Triacylglycerol Biosynthesis TG(20:0/i-14:0/22:0) (SMP34138); De Novo Triacylglycerol Biosynthesis TG(20:0/i-14:0/8:0) (SMP34139); De Novo Triacylglycerol Biosynthesis TG(20:0/i-14:0/a-13:0) (SMP34140); De Novo Triacylglycerol Biosynthesis TG(20:0/i-14:0/a-15:0) (SMP34141); De Novo Triacylglycerol Biosynthesis TG(20:0/i-14:0/a-17:0) (SMP34142); De Novo Triacylglycerol Biosynthesis TG(20:0/i-14:0/a-21:0) (SMP34143); De Novo Triacylglycerol Biosynthesis TG(20:0/i-14:0/a-25:0) (SMP34144); De Novo Triacylglycerol Biosynthesis TG(20:0/i-14:0/i-12:0) (SMP34145); De Novo Triacylglycerol Biosynthesis TG(20:0/i-14:0/i-13:0) (SMP34146); De Novo Triacylglycerol Biosynthesis TG(20:0/i-14:0/i-14:0) (SMP34147); De Novo Triacylglycerol Biosynthesis TG(20:0/i-14:0/i-15:0) (SMP34148); De Novo Triacylglycerol Biosynthesis TG(20:0/i-14:0/i-16:0) (SMP34149); De Novo Triacylglycerol Biosynthesis TG(20:0/i-14:0/i-17:0) (SMP34150); De Novo Triacylglycerol Biosynthesis TG(20:0/i-14:0/i-18:0) (SMP34151); De Novo Triacylglycerol Biosynthesis TG(20:0/i-14:0/i-19:0) (SMP34152); De Novo Triacylglycerol Biosynthesis TG(20:0/i-14:0/i-20:0) (SMP34153); De Novo Triacylglycerol Biosynthesis TG(20:0/i-14:0/i-21:0) (SMP34154); De Novo Triacylglycerol Biosynthesis TG(20:0/i-14:0/i-22:0) (SMP34155); De Novo Triacylglycerol Biosynthesis TG(20:0/i-14:0/i-24:0) (SMP34156); De Novo Triacylglycerol Biosynthesis TG(20:0/i-15:0/10:0) (SMP34157); De Novo Triacylglycerol Biosynthesis TG(20:0/i-15:0/12:0) (SMP34158); De Novo Triacylglycerol Biosynthesis TG(20:0/i-15:0/13:0) (SMP34159); De Novo Triacylglycerol Biosynthesis TG(20:0/i-15:0/14:0) (SMP34160); De Novo Triacylglycerol Biosynthesis TG(20:0/i-15:0/15:0) (SMP34161); De Novo Triacylglycerol Biosynthesis TG(20:0/i-15:0/16:0) (SMP34162); De Novo Triacylglycerol Biosynthesis TG(20:0/i-15:0/17:0) (SMP34163); De Novo Triacylglycerol Biosynthesis TG(20:0/i-15:0/18:0) (SMP34164); De Novo Triacylglycerol Biosynthesis TG(20:0/i-15:0/19:0) (SMP34165); De Novo Triacylglycerol Biosynthesis TG(20:0/i-15:0/21:0) (SMP34166); De Novo Triacylglycerol Biosynthesis TG(20:0/i-15:0/22:0) (SMP34167); De Novo Triacylglycerol Biosynthesis TG(20:0/i-15:0/8:0) (SMP34168); De Novo Triacylglycerol Biosynthesis TG(20:0/i-15:0/a-13:0) (SMP34169); De Novo Triacylglycerol Biosynthesis TG(20:0/i-15:0/a-15:0) (SMP34170); De Novo Triacylglycerol Biosynthesis TG(20:0/i-15:0/a-17:0) (SMP34171); De Novo Triacylglycerol Biosynthesis TG(20:0/i-15:0/a-21:0) (SMP34172); De Novo Triacylglycerol Biosynthesis TG(20:0/i-15:0/a-25:0) (SMP34173); De Novo Triacylglycerol Biosynthesis TG(20:0/i-15:0/i-12:0) (SMP34174); De Novo Triacylglycerol Biosynthesis TG(20:0/i-15:0/i-13:0) (SMP34175); De Novo Triacylglycerol Biosynthesis TG(20:0/i-15:0/i-14:0) (SMP34176); De Novo Triacylglycerol Biosynthesis TG(20:0/i-15:0/i-15:0) (SMP34177); De Novo Triacylglycerol Biosynthesis TG(20:0/i-15:0/i-16:0) (SMP34178); De Novo Triacylglycerol Biosynthesis TG(20:0/i-15:0/i-17:0) (SMP34179); De Novo Triacylglycerol Biosynthesis TG(20:0/i-15:0/i-18:0) (SMP34180); De Novo Triacylglycerol Biosynthesis TG(20:0/i-15:0/i-19:0) (SMP34181); De Novo Triacylglycerol Biosynthesis TG(20:0/i-15:0/i-20:0) (SMP34182); De Novo Triacylglycerol Biosynthesis TG(20:0/i-15:0/i-21:0) (SMP34183); De Novo Triacylglycerol Biosynthesis TG(20:0/i-15:0/i-22:0) (SMP34184); De Novo Triacylglycerol Biosynthesis TG(20:0/i-15:0/i-24:0) (SMP34185); De Novo Triacylglycerol Biosynthesis TG(20:0/i-16:0/10:0) (SMP34186); De Novo Triacylglycerol Biosynthesis TG(20:0/i-16:0/12:0) (SMP34187); De Novo Triacylglycerol Biosynthesis TG(20:0/i-16:0/13:0) (SMP34188); De Novo Triacylglycerol Biosynthesis TG(20:0/i-16:0/14:0) (SMP34189); De Novo Triacylglycerol Biosynthesis TG(20:0/i-16:0/15:0) (SMP34190); De Novo Triacylglycerol Biosynthesis TG(20:0/i-16:0/16:0) (SMP34191); De Novo Triacylglycerol Biosynthesis TG(20:0/i-16:0/17:0) (SMP34192); De Novo Triacylglycerol Biosynthesis TG(20:0/i-16:0/18:0) (SMP34193); De Novo Triacylglycerol Biosynthesis TG(20:0/i-16:0/19:0) (SMP34194); De Novo Triacylglycerol Biosynthesis TG(20:0/i-16:0/21:0) (SMP34195); De Novo Triacylglycerol Biosynthesis TG(20:0/i-16:0/22:0) (SMP34196); De Novo Triacylglycerol Biosynthesis TG(20:0/i-16:0/8:0) (SMP34197); De Novo Triacylglycerol Biosynthesis TG(20:0/i-16:0/a-13:0) (SMP34198); De Novo Triacylglycerol Biosynthesis TG(20:0/i-16:0/a-15:0) (SMP34199); De Novo Triacylglycerol Biosynthesis TG(20:0/i-16:0/a-17:0) (SMP34200); De Novo Triacylglycerol Biosynthesis TG(20:0/i-16:0/a-21:0) (SMP34201); De Novo Triacylglycerol Biosynthesis TG(20:0/i-16:0/a-25:0) (SMP34202); De Novo Triacylglycerol Biosynthesis TG(20:0/i-16:0/i-12:0) (SMP34203); De Novo Triacylglycerol Biosynthesis TG(20:0/i-16:0/i-13:0) (SMP34204); De Novo Triacylglycerol Biosynthesis TG(20:0/i-16:0/i-14:0) (SMP34205); De Novo Triacylglycerol Biosynthesis TG(20:0/i-16:0/i-15:0) (SMP34206); De Novo Triacylglycerol Biosynthesis TG(20:0/i-16:0/i-16:0) (SMP34207); De Novo Triacylglycerol Biosynthesis TG(20:0/i-16:0/i-17:0) (SMP34208); De Novo Triacylglycerol Biosynthesis TG(20:0/i-16:0/i-18:0) (SMP34209); De Novo Triacylglycerol Biosynthesis TG(20:0/i-16:0/i-19:0) (SMP34210); De Novo Triacylglycerol Biosynthesis TG(20:0/i-16:0/i-20:0) (SMP34211); De Novo Triacylglycerol Biosynthesis TG(20:0/i-16:0/i-21:0) (SMP34212); De Novo Triacylglycerol Biosynthesis TG(20:0/i-16:0/i-22:0) (SMP34213); De Novo Triacylglycerol Biosynthesis TG(20:0/i-16:0/i-24:0) (SMP34214); De Novo Triacylglycerol Biosynthesis TG(20:0/i-17:0/10:0) (SMP34215); De Novo Triacylglycerol Biosynthesis TG(20:0/i-17:0/12:0) (SMP34216); De Novo Triacylglycerol Biosynthesis TG(20:0/i-17:0/13:0) (SMP34217); De Novo Triacylglycerol Biosynthesis TG(20:0/i-17:0/14:0) (SMP34218); De Novo Triacylglycerol Biosynthesis TG(20:0/i-17:0/15:0) (SMP34219); De Novo Triacylglycerol Biosynthesis TG(20:0/i-17:0/16:0) (SMP34220); De Novo Triacylglycerol Biosynthesis TG(20:0/i-17:0/17:0) (SMP34221); De Novo Triacylglycerol Biosynthesis TG(20:0/i-17:0/18:0) (SMP34222); De Novo Triacylglycerol Biosynthesis TG(20:0/i-17:0/19:0) (SMP34223); De Novo Triacylglycerol Biosynthesis TG(20:0/i-17:0/21:0) (SMP34224); De Novo Triacylglycerol Biosynthesis TG(20:0/i-17:0/22:0) (SMP34225); De Novo Triacylglycerol Biosynthesis TG(20:0/i-17:0/8:0) (SMP34226); De Novo Triacylglycerol Biosynthesis TG(20:0/i-17:0/a-13:0) (SMP34227); De Novo Triacylglycerol Biosynthesis TG(20:0/i-17:0/a-15:0) (SMP34228); De Novo Triacylglycerol Biosynthesis TG(20:0/i-17:0/a-17:0) (SMP34229); De Novo Triacylglycerol Biosynthesis TG(20:0/i-17:0/a-21:0) (SMP34230); De Novo Triacylglycerol Biosynthesis TG(20:0/i-17:0/a-25:0) (SMP34231); De Novo Triacylglycerol Biosynthesis TG(20:0/i-17:0/i-12:0) (SMP34232); De Novo Triacylglycerol Biosynthesis TG(20:0/i-17:0/i-13:0) (SMP34233); De Novo Triacylglycerol Biosynthesis TG(20:0/i-17:0/i-14:0) (SMP34234); De Novo Triacylglycerol Biosynthesis TG(20:0/i-17:0/i-15:0) (SMP34235); De Novo Triacylglycerol Biosynthesis TG(20:0/i-17:0/i-16:0) (SMP34236); De Novo Triacylglycerol Biosynthesis TG(20:0/i-17:0/i-17:0) (SMP34237); De Novo Triacylglycerol Biosynthesis TG(20:0/i-17:0/i-18:0) (SMP34238); De Novo Triacylglycerol Biosynthesis TG(20:0/i-17:0/i-19:0) (SMP34239); De Novo Triacylglycerol Biosynthesis TG(20:0/i-17:0/i-20:0) (SMP34240); De Novo Triacylglycerol Biosynthesis TG(20:0/i-17:0/i-21:0) (SMP34241); De Novo Triacylglycerol Biosynthesis TG(20:0/i-17:0/i-22:0) (SMP34242); De Novo Triacylglycerol Biosynthesis TG(20:0/i-17:0/i-24:0) (SMP34243); De Novo Triacylglycerol Biosynthesis TG(20:0/i-18:0/10:0) (SMP34244); De Novo Triacylglycerol Biosynthesis TG(20:0/i-18:0/12:0) (SMP34245); De Novo Triacylglycerol Biosynthesis TG(20:0/i-18:0/13:0) (SMP34246); De Novo Triacylglycerol Biosynthesis TG(20:0/i-18:0/14:0) (SMP34247); De Novo Triacylglycerol Biosynthesis TG(20:0/i-18:0/15:0) (SMP34248); De Novo Triacylglycerol Biosynthesis TG(20:0/i-18:0/16:0) (SMP34249); De Novo Triacylglycerol Biosynthesis TG(20:0/i-18:0/17:0) (SMP34250); De Novo Triacylglycerol Biosynthesis TG(20:0/i-18:0/18:0) (SMP34251); De Novo Triacylglycerol Biosynthesis TG(20:0/i-18:0/19:0) (SMP34252); De Novo Triacylglycerol Biosynthesis TG(20:0/i-18:0/21:0) (SMP34253); De Novo Triacylglycerol Biosynthesis TG(20:0/i-18:0/22:0) (SMP34254); De Novo Triacylglycerol Biosynthesis TG(20:0/i-18:0/8:0) (SMP34255); De Novo Triacylglycerol Biosynthesis TG(20:0/i-18:0/a-13:0) (SMP34256); De Novo Triacylglycerol Biosynthesis TG(20:0/i-18:0/a-15:0) (SMP34257); De Novo Triacylglycerol Biosynthesis TG(20:0/i-18:0/a-17:0) (SMP34258); De Novo Triacylglycerol Biosynthesis TG(20:0/i-18:0/a-21:0) (SMP34259); De Novo Triacylglycerol Biosynthesis TG(20:0/i-18:0/a-25:0) (SMP34260); De Novo Triacylglycerol Biosynthesis TG(20:0/i-18:0/i-12:0) (SMP34261); De Novo Triacylglycerol Biosynthesis TG(20:0/i-18:0/i-13:0) (SMP34262); De Novo Triacylglycerol Biosynthesis TG(20:0/i-18:0/i-14:0) (SMP34263); De Novo Triacylglycerol Biosynthesis TG(20:0/i-18:0/i-15:0) (SMP34264); De Novo Triacylglycerol Biosynthesis TG(20:0/i-18:0/i-16:0) (SMP34265); De Novo Triacylglycerol Biosynthesis TG(20:0/i-18:0/i-17:0) (SMP34266); De Novo Triacylglycerol Biosynthesis TG(20:0/i-18:0/i-18:0) (SMP34267); De Novo Triacylglycerol Biosynthesis TG(20:0/i-18:0/i-19:0) (SMP34268); De Novo Triacylglycerol Biosynthesis TG(20:0/i-18:0/i-20:0) (SMP34269); De Novo Triacylglycerol Biosynthesis TG(20:0/i-18:0/i-21:0) (SMP34270); De Novo Triacylglycerol Biosynthesis TG(20:0/i-18:0/i-22:0) (SMP34271); De Novo Triacylglycerol Biosynthesis TG(20:0/i-18:0/i-24:0) (SMP34272); De Novo Triacylglycerol Biosynthesis TG(20:0/i-19:0/10:0) (SMP34273); De Novo Triacylglycerol Biosynthesis TG(20:0/i-19:0/12:0) (SMP34274); De Novo Triacylglycerol Biosynthesis TG(20:0/i-19:0/13:0) (SMP34275); De Novo Triacylglycerol Biosynthesis TG(20:0/i-19:0/14:0) (SMP34276); De Novo Triacylglycerol Biosynthesis TG(20:0/i-19:0/15:0) (SMP34277); De Novo Triacylglycerol Biosynthesis TG(20:0/i-19:0/16:0) (SMP34278); De Novo Triacylglycerol Biosynthesis TG(20:0/i-19:0/17:0) (SMP34279); De Novo Triacylglycerol Biosynthesis TG(20:0/i-19:0/18:0) (SMP34280); De Novo Triacylglycerol Biosynthesis TG(20:0/i-19:0/19:0) (SMP34281); De Novo Triacylglycerol Biosynthesis TG(20:0/i-19:0/21:0) (SMP34282); De Novo Triacylglycerol Biosynthesis TG(20:0/i-19:0/22:0) (SMP34283); De Novo Triacylglycerol Biosynthesis TG(20:0/i-19:0/8:0) (SMP34284); De Novo Triacylglycerol Biosynthesis TG(20:0/i-19:0/a-13:0) (SMP34285); De Novo Triacylglycerol Biosynthesis TG(20:0/i-19:0/a-15:0) (SMP34286); De Novo Triacylglycerol Biosynthesis TG(20:0/i-19:0/a-17:0) (SMP34287); De Novo Triacylglycerol Biosynthesis TG(20:0/i-19:0/a-21:0) (SMP34288); De Novo Triacylglycerol Biosynthesis TG(20:0/i-19:0/a-25:0) (SMP34289); De Novo Triacylglycerol Biosynthesis TG(20:0/i-19:0/i-12:0) (SMP34290); De Novo Triacylglycerol Biosynthesis TG(20:0/i-19:0/i-13:0) (SMP34291); De Novo Triacylglycerol Biosynthesis TG(20:0/i-19:0/i-14:0) (SMP34292); De Novo Triacylglycerol Biosynthesis TG(20:0/i-19:0/i-15:0) (SMP34293); De Novo Triacylglycerol Biosynthesis TG(20:0/i-19:0/i-16:0) (SMP34294); De Novo Triacylglycerol Biosynthesis TG(20:0/i-19:0/i-17:0) (SMP34295); De Novo Triacylglycerol Biosynthesis TG(20:0/i-19:0/i-18:0) (SMP34296); De Novo Triacylglycerol Biosynthesis TG(20:0/i-19:0/i-19:0) (SMP34297); De Novo Triacylglycerol Biosynthesis TG(20:0/i-19:0/i-20:0) (SMP34298); De Novo Triacylglycerol Biosynthesis TG(20:0/i-19:0/i-21:0) (SMP34299); De Novo Triacylglycerol Biosynthesis TG(20:0/i-19:0/i-22:0) (SMP34300); De Novo Triacylglycerol Biosynthesis TG(20:0/i-19:0/i-24:0) (SMP34301); De Novo Triacylglycerol Biosynthesis TG(20:0/i-20:0/10:0) (SMP34302); De Novo Triacylglycerol Biosynthesis TG(20:0/i-20:0/12:0) (SMP34303); De Novo Triacylglycerol Biosynthesis TG(20:0/i-20:0/13:0) (SMP34304); De Novo Triacylglycerol Biosynthesis TG(20:0/i-20:0/14:0) (SMP34305); De Novo Triacylglycerol Biosynthesis TG(20:0/i-20:0/15:0) (SMP34306); De Novo Triacylglycerol Biosynthesis TG(20:0/i-20:0/16:0) (SMP34307); De Novo Triacylglycerol Biosynthesis TG(20:0/i-20:0/17:0) (SMP34308); De Novo Triacylglycerol Biosynthesis TG(20:0/i-20:0/18:0) (SMP34309); De Novo Triacylglycerol Biosynthesis TG(20:0/i-20:0/19:0) (SMP34310); De Novo Triacylglycerol Biosynthesis TG(20:0/i-20:0/21:0) (SMP34311); De Novo Triacylglycerol Biosynthesis TG(20:0/i-20:0/22:0) (SMP34312); De Novo Triacylglycerol Biosynthesis TG(20:0/i-20:0/8:0) (SMP34313); De Novo Triacylglycerol Biosynthesis TG(20:0/i-20:0/a-13:0) (SMP34314); De Novo Triacylglycerol Biosynthesis TG(20:0/i-20:0/a-15:0) (SMP34315); De Novo Triacylglycerol Biosynthesis TG(20:0/i-20:0/a-17:0) (SMP34316); De Novo Triacylglycerol Biosynthesis TG(20:0/i-20:0/a-21:0) (SMP34317); De Novo Triacylglycerol Biosynthesis TG(20:0/i-20:0/a-25:0) (SMP34318); De Novo Triacylglycerol Biosynthesis TG(20:0/i-20:0/i-12:0) (SMP34319); De Novo Triacylglycerol Biosynthesis TG(20:0/i-20:0/i-13:0) (SMP34320); De Novo Triacylglycerol Biosynthesis TG(20:0/i-20:0/i-14:0) (SMP34321); De Novo Triacylglycerol Biosynthesis TG(20:0/i-20:0/i-15:0) (SMP34322); De Novo Triacylglycerol Biosynthesis TG(20:0/i-20:0/i-16:0) (SMP34323); De Novo Triacylglycerol Biosynthesis TG(20:0/i-20:0/i-17:0) (SMP34324); De Novo Triacylglycerol Biosynthesis TG(20:0/i-20:0/i-18:0) (SMP34325); De Novo Triacylglycerol Biosynthesis TG(20:0/i-20:0/i-19:0) (SMP34326); De Novo Triacylglycerol Biosynthesis TG(20:0/i-20:0/i-20:0) (SMP34327); De Novo Triacylglycerol Biosynthesis TG(20:0/i-20:0/i-21:0) (SMP34328); De Novo Triacylglycerol Biosynthesis TG(20:0/i-20:0/i-22:0) (SMP34329); De Novo Triacylglycerol Biosynthesis TG(20:0/i-20:0/i-24:0) (SMP34330); De Novo Triacylglycerol Biosynthesis TG(20:0/i-21:0/10:0) (SMP34331); De Novo Triacylglycerol Biosynthesis TG(20:0/i-21:0/12:0) (SMP34332); De Novo Triacylglycerol Biosynthesis TG(20:0/i-21:0/13:0) (SMP34333); De Novo Triacylglycerol Biosynthesis TG(20:0/i-21:0/14:0) (SMP34334); De Novo Triacylglycerol Biosynthesis TG(20:0/i-21:0/15:0) (SMP34335); De Novo Triacylglycerol Biosynthesis TG(20:0/i-21:0/16:0) (SMP34336); De Novo Triacylglycerol Biosynthesis TG(20:0/i-21:0/17:0) (SMP34337); De Novo Triacylglycerol Biosynthesis TG(20:0/i-21:0/18:0) (SMP34338); De Novo Triacylglycerol Biosynthesis TG(20:0/i-21:0/19:0) (SMP34339); De Novo Triacylglycerol Biosynthesis TG(20:0/i-21:0/21:0) (SMP34340); De Novo Triacylglycerol Biosynthesis TG(20:0/i-21:0/22:0) (SMP34341); De Novo Triacylglycerol Biosynthesis TG(20:0/i-21:0/8:0) (SMP34342); De Novo Triacylglycerol Biosynthesis TG(20:0/i-21:0/a-13:0) (SMP34343); De Novo Triacylglycerol Biosynthesis TG(20:0/i-21:0/a-15:0) (SMP34344); De Novo Triacylglycerol Biosynthesis TG(20:0/i-21:0/a-17:0) (SMP34345); De Novo Triacylglycerol Biosynthesis TG(20:0/i-21:0/a-21:0) (SMP34346); De Novo Triacylglycerol Biosynthesis TG(20:0/i-21:0/a-25:0) (SMP34347); De Novo Triacylglycerol Biosynthesis TG(20:0/i-21:0/i-12:0) (SMP34348); De Novo Triacylglycerol Biosynthesis TG(20:0/i-21:0/i-13:0) (SMP34349); De Novo Triacylglycerol Biosynthesis TG(20:0/i-21:0/i-14:0) (SMP34350); De Novo Triacylglycerol Biosynthesis TG(20:0/i-21:0/i-15:0) (SMP34351); De Novo Triacylglycerol Biosynthesis TG(20:0/i-21:0/i-16:0) (SMP34352); De Novo Triacylglycerol Biosynthesis TG(20:0/i-21:0/i-17:0) (SMP34353); De Novo Triacylglycerol Biosynthesis TG(20:0/i-21:0/i-18:0) (SMP34354); De Novo Triacylglycerol Biosynthesis TG(20:0/i-21:0/i-19:0) (SMP34355); De Novo Triacylglycerol Biosynthesis TG(20:0/i-21:0/i-20:0) (SMP34356); De Novo Triacylglycerol Biosynthesis TG(20:0/i-21:0/i-21:0) (SMP34357); De Novo Triacylglycerol Biosynthesis TG(20:0/i-21:0/i-22:0) (SMP34358); De Novo Triacylglycerol Biosynthesis TG(20:0/i-21:0/i-24:0) (SMP34359); De Novo Triacylglycerol Biosynthesis TG(20:0/i-22:0/10:0) (SMP34360); De Novo Triacylglycerol Biosynthesis TG(20:0/i-22:0/12:0) (SMP34361); De Novo Triacylglycerol Biosynthesis TG(20:0/i-22:0/13:0) (SMP34362); De Novo Triacylglycerol Biosynthesis TG(20:0/i-22:0/14:0) (SMP34363); De Novo Triacylglycerol Biosynthesis TG(20:0/i-22:0/15:0) (SMP34364); De Novo Triacylglycerol Biosynthesis TG(20:0/i-22:0/16:0) (SMP34365); De Novo Triacylglycerol Biosynthesis TG(20:0/i-22:0/17:0) (SMP34366); De Novo Triacylglycerol Biosynthesis TG(20:0/i-22:0/18:0) (SMP34367); De Novo Triacylglycerol Biosynthesis TG(20:0/i-22:0/19:0) (SMP34368); De Novo Triacylglycerol Biosynthesis TG(20:0/i-22:0/21:0) (SMP34369); De Novo Triacylglycerol Biosynthesis TG(20:0/i-22:0/22:0) (SMP34370); De Novo Triacylglycerol Biosynthesis TG(20:0/i-22:0/8:0) (SMP34371); De Novo Triacylglycerol Biosynthesis TG(20:0/i-22:0/a-13:0) (SMP34372); De Novo Triacylglycerol Biosynthesis TG(20:0/i-22:0/a-15:0) (SMP34373); De Novo Triacylglycerol Biosynthesis TG(20:0/i-22:0/a-17:0) (SMP34374); De Novo Triacylglycerol Biosynthesis TG(20:0/i-22:0/a-21:0) (SMP34375); De Novo Triacylglycerol Biosynthesis TG(20:0/i-22:0/a-25:0) (SMP34376); De Novo Triacylglycerol Biosynthesis TG(20:0/i-22:0/i-12:0) (SMP34377); De Novo Triacylglycerol Biosynthesis TG(20:0/i-22:0/i-13:0) (SMP34378); De Novo Triacylglycerol Biosynthesis TG(20:0/i-22:0/i-14:0) (SMP34379); De Novo Triacylglycerol Biosynthesis TG(20:0/i-22:0/i-15:0) (SMP34380); De Novo Triacylglycerol Biosynthesis TG(20:0/i-22:0/i-16:0) (SMP34381); De Novo Triacylglycerol Biosynthesis TG(20:0/i-22:0/i-17:0) (SMP34382); De Novo Triacylglycerol Biosynthesis TG(20:0/i-22:0/i-18:0) (SMP34383); De Novo Triacylglycerol Biosynthesis TG(20:0/i-22:0/i-19:0) (SMP34384); De Novo Triacylglycerol Biosynthesis TG(20:0/i-22:0/i-20:0) (SMP34385); De Novo Triacylglycerol Biosynthesis TG(20:0/i-22:0/i-21:0) (SMP34386); De Novo Triacylglycerol Biosynthesis TG(20:0/i-22:0/i-22:0) (SMP34387); De Novo Triacylglycerol Biosynthesis TG(20:0/i-22:0/i-24:0) (SMP34388); De Novo Triacylglycerol Biosynthesis TG(20:0/i-24:0/10:0) (SMP34389); De Novo Triacylglycerol Biosynthesis TG(20:0/i-24:0/12:0) (SMP34390); De Novo Triacylglycerol Biosynthesis TG(20:0/i-24:0/13:0) (SMP34391); De Novo Triacylglycerol Biosynthesis TG(20:0/i-24:0/14:0) (SMP34392); De Novo Triacylglycerol Biosynthesis TG(20:0/i-24:0/15:0) (SMP34393); De Novo Triacylglycerol Biosynthesis TG(20:0/i-24:0/16:0) (SMP34394); De Novo Triacylglycerol Biosynthesis TG(20:0/i-24:0/17:0) (SMP34395); De Novo Triacylglycerol Biosynthesis TG(20:0/i-24:0/18:0) (SMP34396); De Novo Triacylglycerol Biosynthesis TG(20:0/i-24:0/19:0) (SMP34397); De Novo Triacylglycerol Biosynthesis TG(20:0/i-24:0/21:0) (SMP34398); De Novo Triacylglycerol Biosynthesis TG(20:0/i-24:0/22:0) (SMP34399); De Novo Triacylglycerol Biosynthesis TG(20:0/i-24:0/8:0) (SMP34400); De Novo Triacylglycerol Biosynthesis TG(20:0/i-24:0/a-13:0) (SMP34401); De Novo Triacylglycerol Biosynthesis TG(20:0/i-24:0/a-15:0) (SMP34402); De Novo Triacylglycerol Biosynthesis TG(20:0/i-24:0/a-17:0) (SMP34403); De Novo Triacylglycerol Biosynthesis TG(20:0/i-24:0/a-21:0) (SMP34404); De Novo Triacylglycerol Biosynthesis TG(20:0/i-24:0/a-25:0) (SMP34405); De Novo Triacylglycerol Biosynthesis TG(20:0/i-24:0/i-12:0) (SMP34406); De Novo Triacylglycerol Biosynthesis TG(20:0/i-24:0/i-13:0) (SMP34407)